One subsystem of GCA_000156175.1 (dienerlab/2026_strain_course), a genome-scale metabolic model of an organism or community that the file does not name: 9 reactions and 3 genes.

1. alpha-D-Glucose 1-phosphate 1,6-phosphomutase, EC 5.4.2.2
   Glucose-1-phosphate <=> D-glucose-6-phosphate  (cytosol)
   Genes: GG692710_1_1081
   KEGG R08639; MetaNetX MNXR102548

2. D-glucose-6-phosphate aldose-ketose-isomerase, EC 5.3.1.9
   D-glucose-6-phosphate <=> D-fructose-6-phosphate  (cytosol)
   Genes: GG692710_1_653
   KEGG R00771; MetaNetX MNXR106678

3. beta-D-Glucose 6-phosphate ketol-isomerase, EC 5.3.1.9
   beta-D-Glucose 6-phosphate <=> D-fructose-6-phosphate  (cytosol)
   Genes: GG692710_1_653

4. alpha-D-Glucose 6-phosphate ketol-isomerase, EC 5.3.1.9
   D-glucose-6-phosphate <=> beta-D-Glucose 6-phosphate  (cytosol)
   Genes: GG692710_1_653

5. alpha-D-glucose 1,6-phosphomutase, EC 5.4.2.2
   Glucose-1-phosphate <=> beta-D-Glucose 6-phosphate  (cytosol)
   Genes: GG692710_1_1081

6. D-Ribose 1,5-phosphomutase, EC 5.4.2.7
   Ribose 1-phosphate <=> ribose-5-phosphate  (cytosol)
   Genes: GG692710_1_1081 or GG692711_1_84
   MetaNetX MNXR106810

7. alpha-D-Hexose 1-phosphate 1,6-phosphomutase, EC 5.4.2.2
   alpha-D-Hexose 1-phosphate <=> alpha-D-Hexose 6-phosphate  (cytosol)
   Genes: GG692710_1_1081
   KEGG R03319; MetaNetX MNXR108091

8. D-Ribose 1,5-phosphomutase, EC 5.4.2.7
   Ribose 1-phosphate <=> alpha-D-Ribose 5-phosphate  (cytosol)
   Genes: GG692710_1_1081 or GG692711_1_84

9. alpha-D-Glucose 6-phosphate ketol-isomerase, EC 5.3.1.9
   6-O-phosphonato-alpha-D-glucopyranose <=> 6-O-phosphonato-beta-D-fructofuranose  (cytosol)
   Genes: GG692710_1_653

Genes: GG692710_1_653, GG692710_1_1081, GG692711_1_84

Subsystem: sucrose degradation II (sucrose synthase)